Methane metabolism - Burkholderia mallei 23344
KEGG pathway bmal00680
Organism: Burkholderia mallei 23344 (Prokaryotes > Bacteria > Betaproteobacteria > Burkholderia)
Projected from a reference pathway through KEGG orthologs, so not all of it need apply to this organism.
Class: Metabolism > Energy metabolism

Methane is metabolized principally by methanotrophs and methanogens in the global carbon cycle. Methanotrophs consume methane as the only source of carbon, while methanogens produce methane as a metabolic byproduct. Methylotrophs, which are microorganisms that can obtain energy for growth by oxidizing one-carbon compounds, such as methanol and methane, are situated between methanotrophs and methanogens. Methanogens can obtain energy for growth by converting a limited number of substrates to methane under anaerobic conditions. Three types of methanogenic pathways are known: CO2 to methane, methanol to methane, and acetate to methane. Methanogens use 2-mercaptoethanesulfonate (CoM; coenzyme M) as the terminal methyl carrier in methanogenesis and have four enzymes for CoM biosynthesis. Coenzyme B-Coenzyme M heterodisulfide reductase (Hdr), requiring for the final reaction steps of methanogenic pathway, is divided into two types: cytoplasmic HdrABC in most methanogens and membrane-bound HdrED in Methanosarcina species. In methanotrophs and methyltrophs methane is oxidized to form formaldehyde, which is at the diverging point for further oxidation to CO2 for energy source and assimilation for biosynthesis. There are three pathways that convert formaldehyde to C2 or C3 compounds: serine pathway, ribulose monophosphate pathway, and xylulose monophosphate pathway. The first two pathways are found in prokaryotes and the third is found in yeast. As a special case of methylotrophs, various amines can be used as carbon sources in trimethylamine metabolism.

Serine biosynthesis, glycerate-3P => serine (module M00020, complete in this genome)
Step 1: 3-Phospho-D-glycerate => 3-Phosphonooxypyruvate. 3-Phospho-D-glycerate + NAD+ <=> 3-Phosphonooxypyruvate + NADH + H+ (R01513, EC 1.1.1.95). Catalysed by D-3-phosphoglycerate dehydrogenase / 2-oxoglutarate reductase: DM55_1540.
Step 2: 3-Phosphonooxypyruvate => O-Phospho-L-serine. O-Phospho-L-serine + 2-Oxoglutarate <=> 3-Phosphonooxypyruvate + L-Glutamate (R04173, EC 2.6.1.52). Catalysed by phosphoserine aminotransferase: serC (DM55_1828), serC (DM55_270).
Step 3: O-Phospho-L-serine => L-Serine. O-Phospho-L-serine + H2O <=> L-Serine + Orthophosphate (R00582, EC 3.1.3.3). Catalysed by phosphoserine phosphatase: serB (DM55_3161).

Formaldehyde assimilation, xylulose monophosphate pathway (module M00344, partly present)
Step 1: Formaldehyde => Glycerone. Reaction R01440. No gene is listed for this step.
Step 2: Glycerone => Glycerone phosphate. Reaction R01011. No gene is listed for this step.
Step 3: Glycerone phosphate <=> D-Fructose 1,6-bisphosphate. D-Fructose 1,6-bisphosphate <=> Glycerone phosphate + D-Glyceraldehyde 3-phosphate (R01068, EC 4.1.2.13). Catalysed by fructose-bisphosphate aldolase, class II: fba (DM55_1692).
Step 4: D-Fructose 1,6-bisphosphate => D-Fructose 6-phosphate. D-Fructose 1,6-bisphosphate + H2O <=> D-Fructose 6-phosphate + Orthophosphate (R00762, EC 3.1.3.11). Catalysed by fructose-1,6-bisphosphatase I: DM55_1799.

Further reactions
Glycine => L-Serine. 5,10-Methylenetetrahydrofolate + Glycine + H2O <=> Tetrahydrofolate + L-Serine (R00945, EC 2.1.2.1). Catalysed by glycine hydroxymethyltransferase: DM55_2380, glyA2 (DM55_4054).
2-Phospho-D-glycerate <=> Phosphoenolpyruvate. 2-Phospho-D-glycerate <=> Phosphoenolpyruvate + H2O (R00658, EC 4.2.1.11). Catalysed by enolase 1/2/3: eno (DM55_327).
Phosphoenolpyruvate => Oxaloacetate. Orthophosphate + Oxaloacetate <=> H2O + Phosphoenolpyruvate + CO2 (R00345, EC 4.1.1.31). Catalysed by phosphoenolpyruvate carboxylase: DM55_2172.
Oxaloacetate => (S)-Malate. (S)-Malate + NAD+ <=> Oxaloacetate + NADH + H+ (R00342, EC 1.1.1.37). Catalysed by malate dehydrogenase: mdh (DM55_3326).
Acetate <=> Acetyl phosphate. ATP + Acetate <=> ADP + Acetyl phosphate (R00315, EC 2.7.2.1). Catalysed by acetate kinase: ackA (DM55_3591).
Acetyl phosphate <=> Acetyl-CoA. Acetyl-CoA + Orthophosphate <=> CoA + Acetyl phosphate (R00230, EC 2.3.1.8). Catalysed by phosphate acetyltransferase: DM55_3590.
Acetate <=> Acetyl-CoA. ATP + Acetate + CoA <=> AMP + Diphosphate + Acetyl-CoA (R00235, EC 6.2.1.1). Catalysed by acetyl-CoA synthetase: DM55_2777, acs (DM55_3989).
(2R)-3-Sulfolactate => 3-Sulfopyruvate. (2R)-3-Sulfolactate + NAD+ <=> 3-Sulfopyruvate + NADH + H+ (R07136, EC 1.1.1.37). Catalysed by malate dehydrogenase: mdh.
D-Fructose 6-phosphate => D-Fructose 1,6-bisphosphate. ATP + D-Fructose 6-phosphate <=> ADP + D-Fructose 1,6-bisphosphate (R00756, EC 2.7.1.11). Catalysed by 6-phosphofructokinase 2: DM55_3592.
L-Serine => 5,10-Methylenetetrahydromethanopterin. L-Serine + 5,6,7,8-Tetrahydromethanopterin <=> 5,10-Methylenetetrahydromethanopterin + Glycine + H2O (R09099, EC 2.1.2.1). Catalysed by glycine hydroxymethyltransferase: DM55_2380, glyA2.
2-Phospho-D-glycerate <=> 3-Phospho-D-glycerate (R01518, EC 5.4.2.11). Catalysed by 2,3-bisphosphoglycerate-dependent phosphoglycerate mutase: gpmA (DM55_823); 2,3-bisphosphoglycerate-dependent phosphoglycerate mutase: DM55_1434.
Formate => CO2. Formate + NAD+ <=> H+ + CO2 + NADH (R00519, EC 1.17.1.9). Catalysed by formate dehydrogenase major subunit: DM55_1815, DM55_3262; formate dehydrogenase iron-sulfur subunit: DM55_1816, fdxH (DM55_3259); formate dehydrogenase subunit gamma: DM55_1817, DM55_3258.
Pyruvate => Phosphoenolpyruvate. ATP + Pyruvate + H2O <=> AMP + Phosphoenolpyruvate + Orthophosphate (R00199, EC 2.7.9.2). Catalysed by pyruvate, water dikinase: ppsA (DM55_184).
Formaldehyde => Formate. Formaldehyde + NAD+ + H2O <=> Formate + NADH + H+ (R00604, EC 1.2.1.46). Catalysed by glutathione-independent formaldehyde dehydrogenase: fdhA (DM55_4052).
S-(Hydroxymethyl)glutathione => S-Formylglutathione. S-(Hydroxymethyl)glutathione + NAD+ <=> S-Formylglutathione + NADH + H+ (R06983, EC 1.1.1.284). Catalysed by S-(hydroxymethyl)glutathione dehydrogenase / alcohol dehydrogenase: DM55_1719.
S-Formylglutathione => Formate. S-Formylglutathione + H2O <=> Formate + Glutathione (R00527, EC 3.1.2.12). Catalysed by S-formylglutathione hydrolase: fghA (DM55_1720).

Compounds on the reference map, across all species
CO2; Pyruvate; Acetyl-CoA; Acetate; Oxaloacetate; Glycine; Glyoxylate; Formate; L-Serine; Formaldehyde; Phosphoenolpyruvate; L-Tyrosine; D-Fructose 6-phosphate; Tetrahydrofolate; Glycerone phosphate; D-Glyceraldehyde 3-phosphate; Methanol; 5,10-Methylenetetrahydrofolate; (S)-Malate; Hydroxypyruvate; Glycerone; 3-Phospho-D-glycerate; D-Ribulose 5-phosphate; Methylamine; Acetyl phosphate; D-Xylulose 5-phosphate; CO; D-Glycerate; 2-Oxoadipate; D-Fructose 1,6-bisphosphate; Tyramine; Dimethylamine; Trimethylamine; Sulfoacetaldehyde; 2-Phospho-D-glycerate; Methanofuran; Coenzyme F420; Formylmethanofuran; O-Phospho-L-serine; S-Formylglutathione; N-Methyl-L-glutamate; Reduced coenzyme F420; Trimethylamine N-oxide; 5,6,7,8-Tetrahydromethanopterin; 5-Formyl-5,6,7,8-tetrahydromethanopterin; Methane; 3-Phosphonooxypyruvate; Coenzyme M; 2-(Methylthio)ethanesulfonate; 5,10-Methenyltetrahydromethanopterin; L-Malyl-CoA; 5,10-Methylenetetrahydromethanopterin; 5-Methyl-5,6,7,8-tetrahydromethanopterin; Coenzyme B; 5-Amino-6-(1-D-ribitylamino)uracil; Coenzyme M 7-mercaptoheptanoylthreonine-phosphate heterodisulfide; 3-Sulfopyruvate; D-arabino-Hex-3-ulose 6-phosphate; (2R)-O-Phospho-3-sulfolactate; (2R)-3-Sulfolactate; S-(Hydroxymethyl)glutathione; (R)-(Homo)2-citrate; 2-Oxopimelate; 2-Oxosuberate; 7-Oxoheptanoic acid; 7-Mercaptoheptanoic acid; 7-Mercaptoheptanoylthreonine; (-)-threo-Iso(homo)2-citrate; (R)-(Homo)3-citrate; (-)-threo-Iso(homo)3-citrate; 5-Methyl-H4SPT; Tetrahydrosarcinapterin; Coenzyme F420-3; Coenzyme F420-1; Coenzyme F420-0; 7,8-Didemethyl-8-hydroxy-5-deazariboflavin; (2S)-Lactyl-2-diphospho-5'-guanosine; (2S)-2-Phospholactate; cis-(Homo)2-aconitate; cis-(Homo)3-aconitate; gamma-Glutamyltyramine; (5-Formylfuran-3-yl)methyl phosphate; [5-(Aminomethyl)furan-3-yl]methyl phosphate; [5-(Aminomethyl)furan-3-yl]methyl diphosphate; (4-{4-[2-(gamma-L-Glutamylamino)ethyl]phenoxymethyl}furan-2-yl)methanamine; 5-Amino-5-(4-hydroxybenzyl)-6-(D-ribitylimino)-5,6-dihydrouracil; Dehydro coenzyme F420-0; Enolpyruvoyl-2-diphospho-5'-guanosine

Modules complete in this genome
Serine biosynthesis, glycerate-3P => serine (M00020)

Related pathways
Glycolysis / Gluconeogenesis; Pentose phosphate pathway; Glycine, serine and threonine metabolism; Lysine biosynthesis; Glyoxylate and dicarboxylate metabolism; Other carbon fixation pathways; Riboflavin metabolism; Folate biosynthesis; Nitrogen metabolism; Sulfur metabolism
